Reactions with no subsystem in Escherichia coli (genome 562.58367) (part 2 of 5)
Subsystem of BiGGr 562_58367, a genome-scale metabolic model of Escherichia coli (genome 562.58367). It holds 580 reactions and 266 genes.

116. Glutaredoxin reductase (__Ecoli_panGEMs__GRXR)
   Glutaredoxin (oxidized) + 2 glutathionate(1-) → Glutaredoxin (reduced) + glutathione disulfide(2-)  (cytosol)
   Genes: LNFEKHMA_04440 or LNFEKHMA_03061 or LNFEKHMA_00554 or LNFEKHMA_04224

117. Ribonucleoside-diphosphate reductase (CDP) (glutaredoxin) (__Ecoli_panGEMs__RNDR3b)
   CDP(3-) + Glutaredoxin (reduced) → dCDP(3-) + Glutaredoxin (oxidized) + H2O  (cytosol)
   Genes: (LNFEKHMA_04224 and LNFEKHMA_01583 and LNFEKHMA_01584) or (LNFEKHMA_01583 and LNFEKHMA_01584 and LNFEKHMA_03061) or (LNFEKHMA_01583 and LNFEKHMA_01584 and LNFEKHMA_04440) or (LNFEKHMA_01583 and LNFEKHMA_01584 and LNFEKHMA_00554)

118. Ribonucleoside-diphosphate reductase (UDP) (glutaredoxin) (__Ecoli_panGEMs__RNDR4b)
   Glutaredoxin (reduced) + UDP(3-) → dUDP(3-) + Glutaredoxin (oxidized) + H2O  (cytosol)
   Genes: (LNFEKHMA_04224 and LNFEKHMA_01583 and LNFEKHMA_01584) or (LNFEKHMA_01583 and LNFEKHMA_01584 and LNFEKHMA_03061) or (LNFEKHMA_01583 and LNFEKHMA_01584 and LNFEKHMA_00554) or (LNFEKHMA_01583 and LNFEKHMA_01584 and LNFEKHMA_04440)

119. Phosphoadenylyl-sulfate reductase (glutaredoxin) (__Ecoli_panGEMs__PAPSR2)
   Glutaredoxin (reduced) + 3'-phosphonato-5'-adenylyl sulfate(4-) → Glutaredoxin (oxidized) + 2 hydron + adenosine 3',5'-bismonophosphate(4-) + sulfite  (cytosol)
   Genes: (LNFEKHMA_03061 and LNFEKHMA_01674) or (LNFEKHMA_04224 and LNFEKHMA_01674) or (LNFEKHMA_04440 and LNFEKHMA_01674) or (LNFEKHMA_00554 and LNFEKHMA_01674)

120. CDP-diacylglycerol synthetase (n-C18:1) (__Ecoli_panGEMs__DASYN181)
   CTP(4-) + hydron + 1,2-dioctadec-11-enoyl-sn-glycerol 3-phosphate → CDP-1,2-dioctadec-11-enoylglycerol + diphosphate(3-)  (cytosol)
   Genes: LNFEKHMA_03500

121. CDP-Diacylglycerol pyrophostatase (n-C18:1) (__Ecoli_panGEMs__CDAPPA181)
   CDP-1,2-dioctadec-11-enoylglycerol + H2O → cytidine 5'-monophosphate(2-) + 2 hydron + 1,2-dioctadec-11-enoyl-sn-glycerol 3-phosphate  (cytosol)
   Genes: LNFEKHMA_02750

122. Phosphatidate phosphatase (n-C18:1) (__Ecoli_panGEMs__PAPA181)
   H2O + 1,2-dioctadec-11-enoyl-sn-glycerol 3-phosphate → 1,2-di-[(11Z)-octadecenoyl]glycerol + phosphate  (cytosol)
   Genes: LNFEKHMA_00171

123. Diacylglycerol kinase (n-C18:1) (__Ecoli_panGEMs__DAGK181)
   1,2-di-[(11Z)-octadecenoyl]glycerol + ATP(4-) → ADP(3-) + hydron + 1,2-dioctadec-11-enoyl-sn-glycerol 3-phosphate  (cytosol)
   Genes: LNFEKHMA_02622

124. Enoyl-[acyl-carrier-protein] reductase (NADH) (n-C14:1) (__Ecoli_panGEMs__EAR141x)
   hydron + NADH(2-) + Trans-3-cis-7-myristoleoyl-[acyl-carrier protein] → NAD(1-) + Cis-tetradec-7-enoyl-[acyl-carrier protein] (n-C14:1)  (cytosol)
   Genes: LNFEKHMA_00182

125. Fatty-acyl-ACP hydrolase (__Ecoli_panGEMs__FA141ACPHi)
   H2O + Cis-tetradec-7-enoyl-[acyl-carrier protein] (n-C14:1) → Acyl carrier protein + hydron + myristoleate  (cytosol)
   Genes: LNFEKHMA_03714

126. Enoyl-[acyl-carrier-protein] reductase (NADPH) (n-C18:1) (__Ecoli_panGEMs__EAR181y)
   hydron + NADPH(4-) + Trans-3-cis-11-vacceoyl-[acyl-carrier protein] → NADP(3-) + Cis-octadec-11-enoyl-[acyl-carrier protein] (n-C18:1)  (cytosol)
   Genes: LNFEKHMA_00182

127. 3-oxoacyl-[acyl-carrier-protein] reductase (n-C14:0) (__Ecoli_panGEMs__3OAR140)
   3-Oxotetradecanoyl-[acyl-carrier protein] + hydron + NADPH(4-) ⇌ (R)-3-Hydroxytetradecanoyl-[acyl-carrier protein] + NADP(3-)  (cytosol)
   Genes: LNFEKHMA_04470

128. UDP-3-O-(3-hydroxymyristoyl)glucosamine acyltransferase (__Ecoli_panGEMs__U23GAAT)
   (R)-3-Hydroxytetradecanoyl-[acyl-carrier protein] + UDP-3-O-[(3R)-3-hydroxytetradecanoyl]-alpha-D-glucosamine(1-) → Acyl carrier protein + hydron + UDP-2,3-bis(3-hydroxytetradecanoyl)glucosamine  (cytosol)
   Genes: LNFEKHMA_03504

129. UDP-sugar hydrolase (__Ecoli_panGEMs__USHD)
   H2O + UDP-2,3-bis(3-hydroxytetradecanoyl)glucosamine → 2 hydron + lipid X(2-) + uridine 5'-monophosphate(2-)  (cytosol)
   Genes: LNFEKHMA_03834

130. CDP-diacylglycerol synthetase (n-C14:0) (__Ecoli_panGEMs__DASYN140)
   CTP(4-) + hydron + 1,2-dimyrsitoylphosphatidate(2-) → CDP-1,2-ditetradecanoylglycerol + diphosphate(3-)  (cytosol)
   Genes: LNFEKHMA_03500

131. Phosphatidylserine syntase (n-C14:0) (__Ecoli_panGEMs__PSSA140)
   CDP-1,2-ditetradecanoylglycerol + L-serine → cytidine 5'-monophosphate(2-) + hydron + Phosphatidylserine (ditetradecanoyl, n-C14:0)  (cytosol)
   Genes: LNFEKHMA_01500

132. Phosphatidylserine decarboxylase (n-C14:0) (__Ecoli_panGEMs__PSD140)
   hydron + Phosphatidylserine (ditetradecanoyl, n-C14:0) → CO2 + Phosphatidylethanolamine (ditetradecanoyl, n-C14:0)  (cytosol)
   Genes: LNFEKHMA_02498

133. CDP-diacylglycerol synthetase (n-C18:0) (__Ecoli_panGEMs__DASYN180)
   CTP(4-) + hydron + 1,2-dioctadecanoyl-sn-glycerol 3-phosphate → CDP-1,2-dioctadecanoylglycerol + diphosphate(3-)  (cytosol)
   Genes: LNFEKHMA_03500

134. Phosphatidylglycerol synthase (n-C18:0) (__Ecoli_panGEMs__PGSA180)
   CDP-1,2-dioctadecanoylglycerol + sn-glycerol 3-phosphate(2-) → cytidine 5'-monophosphate(2-) + hydron + Phosphatidylglycerophosphate (dioctadecanoyl, n-C18:0)  (cytosol)
   Genes: LNFEKHMA_00812

135. Phosphatidylglycerol phosphate phosphatase (n-C18:0) (__Ecoli_panGEMs__PGPP180)
   H2O + Phosphatidylglycerophosphate (dioctadecanoyl, n-C18:0) → Phosphatidylglycerol (dioctadecanoyl, n-C18:0) + phosphate  (cytosol)
   Genes: LNFEKHMA_03728 or LNFEKHMA_00171

136. Lysophospholipase L2 (acyltransferase, 2-acyl-glycerophosphoglycerol, n-C18:0) (__Ecoli_panGEMs__LPLIPAL2ATG180)
   2-Acyl-sn-glycero-3-phosphoglycerol (n-C18:0) + Phosphatidylglycerol (dioctadecanoyl, n-C18:0) → Acyl phosphatidylglycerol (n-C18:0) + sn-glycero-3-phosphoglycerol(1-)  (cytosol)
   Genes: LNFEKHMA_02847

137. Lysophospholipase L2 (acyltransferase, 2-acyl-glycerophosphoethanolamine, n-C18:0) (__Ecoli_panGEMs__LPLIPAL2ATE180)
   2-octadecanoyl-sn-glycero-3-phosphoethanolamine + Phosphatidylglycerol (dioctadecanoyl, n-C18:0) → Acyl phosphatidylglycerol (n-C18:0) + glycerophosphatidylethanolamine  (cytosol)
   Genes: LNFEKHMA_02847

138. CDP-diacylglycerol synthetase (n-C14:1) (__Ecoli_panGEMs__DASYN141)
   CTP(4-) + hydron + 1,2-ditetradec-7-enoyl-sn-glycerol 3-phosphate → CDP-1,2-ditetradec-7-enoylglycerol + diphosphate(3-)  (cytosol)
   Genes: LNFEKHMA_03500

139. CDP-Diacylglycerol pyrophostatase (n-C14:1) (__Ecoli_panGEMs__CDAPPA141)
   CDP-1,2-ditetradec-7-enoylglycerol + H2O → cytidine 5'-monophosphate(2-) + 2 hydron + 1,2-ditetradec-7-enoyl-sn-glycerol 3-phosphate  (cytosol)
   Genes: LNFEKHMA_02750

140. Phosphatidate phosphatase (n-C14:1) (__Ecoli_panGEMs__PAPA141)
   H2O + 1,2-ditetradec-7-enoyl-sn-glycerol 3-phosphate → 1,2-di-(7Z-tetradecenoyl)-sn-glycerol + phosphate  (cytosol)
   Genes: LNFEKHMA_00171

141. Diacylglycerol kinase (n-C14:1) (__Ecoli_panGEMs__DAGK141)
   1,2-di-(7Z-tetradecenoyl)-sn-glycerol + ATP(4-) → ADP(3-) + hydron + 1,2-ditetradec-7-enoyl-sn-glycerol 3-phosphate  (cytosol)
   Genes: LNFEKHMA_02622

142. Enoyl-[acyl-carrier-protein] reductase (NADH) (n-C18:0) (__Ecoli_panGEMs__EAR180x)
   hydron + NADH(2-) + Trans-octadec-2-enoyl-[acyl-carrier protein] → NAD(1-) + Octadecanoyl-ACP (n-C18:0ACP)  (cytosol)
   Genes: LNFEKHMA_00182

143. Acyl-(acyl carrier protein):phosphate acyltransferase (C18:0) (__Ecoli_panGEMs__ACPPAT180)
   hydron + Octadecanoyl-ACP (n-C18:0ACP) + phosphate → Acyl carrier protein + Octadecanoyl-phosphate (n-C18:0)  (cytosol)
   Genes: LNFEKHMA_04471 and LNFEKHMA_04467

144. Acyl-phosphate:glycerol-3-phosphate acyltransferase (C18:0) (__Ecoli_panGEMs__APG3PAT180)
   sn-glycerol 3-phosphate(2-) + Octadecanoyl-phosphate (n-C18:0) → 1-stearoyl-sn-glycero-3-phosphate(2-) + hydron + phosphate  (cytosol)
   Genes: LNFEKHMA_01966

145. Enoyl-[acyl-carrier-protein] reductase (NADPH) (n-C18:0) (__Ecoli_panGEMs__EAR180y)
   hydron + NADPH(4-) + Trans-octadec-2-enoyl-[acyl-carrier protein] → NADP(3-) + Octadecanoyl-ACP (n-C18:0ACP)  (cytosol)
   Genes: LNFEKHMA_00182

146. 3-oxoacyl-[acyl-carrier-protein] reductase (n-C16:0) (__Ecoli_panGEMs__3OAR160)
   3-Oxohexadecanoyl-[acyl-carrier protein] + hydron + NADPH(4-) ⇌ R-3-hydroxypalmitoyl-[acyl-carrier protein] + NADP(3-)  (cytosol)
   Genes: LNFEKHMA_04470

147. 3-hydroxyacyl-[acyl-carrier-protein] dehydratase (n-C16:0) (__Ecoli_panGEMs__3HAD160)
   R-3-hydroxypalmitoyl-[acyl-carrier protein] → H2O + Trans-Hexadec-2-enoyl-[acyl-carrier protein]  (cytosol)
   Genes: LNFEKHMA_04330 or LNFEKHMA_03505

148. Enoyl-[acyl-carrier-protein] reductase (NADPH) (n-C16:0) (__Ecoli_panGEMs__EAR160y)
   hydron + NADPH(4-) + Trans-Hexadec-2-enoyl-[acyl-carrier protein] → NADP(3-) + Palmitoyl-ACP (n-C16:0ACP)  (cytosol)
   Genes: LNFEKHMA_00182

149. 3-oxoacyl-[acyl-carrier-protein] synthase (n-C18:0) (__Ecoli_panGEMs__3OAS180)
   hydron + Malonyl-[acyl-carrier protein] + Palmitoyl-ACP (n-C16:0ACP) → 3-Oxooctadecanoyl-[acyl-carrier protein] + Acyl carrier protein + CO2  (cytosol)
   Genes: LNFEKHMA_04472 or LNFEKHMA_01233

150. 3-oxoacyl-[acyl-carrier-protein] reductase (n-C18:0) (__Ecoli_panGEMs__3OAR180)
   3-Oxooctadecanoyl-[acyl-carrier protein] + hydron + NADPH(4-) ⇌ (R)-3-Hydroxyoctadecanoyl-[acyl-carrier protein] + NADP(3-)  (cytosol)
   Genes: LNFEKHMA_04470

151. 3-hydroxyacyl-[acyl-carrier-protein] dehydratase (n-C18:0) (__Ecoli_panGEMs__3HAD180)
   (R)-3-Hydroxyoctadecanoyl-[acyl-carrier protein] → H2O + Trans-octadec-2-enoyl-[acyl-carrier protein]  (cytosol)
   Genes: LNFEKHMA_04330 or LNFEKHMA_03505

152. Biomass reaction (__Ecoli_panGEMs__BIOMASS_Ec_iML1515_core_75p37M)
   0.000223 (6R)-10-formyltetrahydrofolate(2-) [cytosol] + 2.6e-05 di-mu-sulfido-diiron(2+) [cytosol] + 0.000223 3-(all-trans-octaprenyl)benzene-1,2-diol [cytosol] + 0.00026 tetra-mu3-sulfido-tetrairon(2+) [cytosol] + 0.513689 L-alanine [cytosol] + 0.000223 (S)-S-adenosyl-L-methionine [cytosol] + 0.295792 L-argininium(1+) [cytosol] + 0.241055 L-asparagine [cytosol] + 0.241055 L-aspartate(1-) [cytosol] + 75.5522 ATP(4-) [cytosol] + 2e-06 biotinate [cytosol] + 0.005205 calcium(2+) [cytosol] + 0.005205 chloride [cytosol] + 0.000576 coenzyme A(4-) [cytosol] + 2.5e-05 cobalt(2+) [cytosol] + 0.133508 CTP(4-) [cytosol] + 0.000709 copper(2+) [cytosol] + 0.09158 L-cysteine zwitterion [cytosol] + 0.026166 dATP(4-) [cytosol] + 0.027017 dCTP(4-) [cytosol] + 0.027017 dGTP(4-) [cytosol] + 0.026166 dTTP(4-) [cytosol] + 0.000223 FAD [cytosol] + 0.006715 iron(2+) [cytosol] + 0.007808 iron(3+) [cytosol] + 0.26316 L-glutamine [cytosol] + 0.26316 L-glutamate(1-) [cytosol] + 0.612638 glycine [cytosol] + 0.215096 GTP(4-) [cytosol] + 70.0288 H2O [cytosol] + 0.094738 L-histidine zwitterion [cytosol] + 0.290529 L-isoleucine zwitterion [cytosol] + 0.195193 potassium(1+) [cytosol] + 0.019456 (KDO)2-lipid IVA(6-) [extracellular space] + 0.450531 L-leucine zwitterion [cytosol] + 0.343161 L-lysinium(1+) [cytosol] + 0.153686 L-methionine [cytosol] + 0.008675 magnesium(2+) [cytosol] + 0.000223 (6R)-5,10-methylenetetrahydrofolate(2-) [cytosol] + 0.000691 manganese(2+) [cytosol] + 7e-06 molybdate [cytosol] + 0.013894 Two disacharide linked murein units, pentapeptide crosslinked tetrapeptide (A2pm->D-ala) (middle of chain) [periplasm] + 0.001831 NAD(1-) [cytosol] + 0.000447 NADP(3-) [cytosol] + 0.013013 ammonium [cytosol] + 0.000323 nickel(2+) [cytosol] + 0.063814 1,2-dihexadecanoyl-sn-glycero-3-phosphoethanolamine zwitterion [periplasm] + 0.075214 Phosphatidylethanolamine (dihexadec-9enoyl, n-C16:1) [periplasm] + 0.185265 L-phenylalanine zwitterion [cytosol] + 0.000223 ferroheme b(2-) [cytosol] + 0.221055 L-proline [cytosol] + 0.000223 pyridoxal 5'-phosphate(2-) [cytosol] + 0.000223 riboflavin [cytosol] + 0.215792 L-serine [cytosol] + 0.000223 siroheme(8-) [cytosol] + 0.004338 sulfate [cytosol] + 9.8e-05 succinyl-CoA(5-) [cytosol] + 0.000223 (6S)-5,6,7,8-tetrahydrofolate(2-) [cytosol] + 0.000223 thiamine(1+) diphosphate(3-) [cytosol] + 0.253687 L-threonine zwitterion [cytosol] + 0.056843 L-tryptophan zwitterion [cytosol] + 0.137896 L-tyrosine [cytosol] + 5.5e-05 ditrans,polycis-undecaprenyl diphosphate(3-) [cytosol] + 0.144104 UTP(4-) [cytosol] + 0.423162 L-valine zwitterion [cytosol] + 0.000341 zinc(2+) [cytosol] → 75.3772 ADP(3-) [cytosol] + 75.3772 hydron [cytosol] + 75.3732 phosphate [cytosol] + 0.773903 diphosphate(3-) [cytosol]

153. Phosphatidylserine decarboxylase (n-C16:0) (__Ecoli_panGEMs__PSD160)
   hydron + Phosphatidylserine (dihexadecanoyl, n-C16:0) → CO2 + 1,2-dihexadecanoyl-sn-glycero-3-phosphoethanolamine zwitterion  (cytosol)
   Genes: LNFEKHMA_02498

154. Phosphatidylserine decarboxylase (n-C16:1) (__Ecoli_panGEMs__PSD161)
   hydron + Phosphatidylserine (dihexadec-9-enoyl, n-C16:1) → CO2 + Phosphatidylethanolamine (dihexadec-9enoyl, n-C16:1)  (cytosol)
   Genes: LNFEKHMA_02498

155. Cyclopropane fatty acid synthase (Phosphatidylethanolamine, n-C16:0) (__Ecoli_panGEMs__CFAS160E)
   2 (S)-S-adenosyl-L-methionine + Phosphatidylethanolamine (dihexadec-9enoyl, n-C16:1) → 2 S-adenosyl-L-homocysteine zwitterion + Cyclopropane phosphatidylethanolamine (dihexadec-9,10-cyclo-anoyl, n-C16:0 cyclo) + 2 hydron  (cytosol)
   Genes: LNFEKHMA_00562

156. S-adenosyl-L-methionine:adenine in DNA N6-methyltransferase (__Ecoli_panGEMs__R02961)
   Ecoli_panGEMs__C00821 + (S)-S-adenosyl-L-methionine ⇌ Ecoli_panGEMs__C03391 + S-adenosyl-L-homocysteine zwitterion  (cytosol)
   Genes: LNFEKHMA_03277

157. Phosphatidylserine decarboxylase (n-C18:0) (__Ecoli_panGEMs__PSD180)
   hydron + Phosphatidylserine (dioctadecanoyl, n-C18:0) → CO2 + 1,2-distearoylphosphatidylethanolamine zwitterion  (cytosol)
   Genes: LNFEKHMA_02498

158. FAD reductase (__Ecoli_panGEMs__FADRx2)
   FAD + hydron + NADPH(4-) → FADH2(2-) + NADP(3-)  (cytosol)
   Genes: LNFEKHMA_01676 and LNFEKHMA_01675

159. Fe-enterobactin reduction (Fe(III)-unloading) (__Ecoli_panGEMs__FEENTERR1)
   FADH2(2-) + 2 Fe-enterobactin → 2 enterobactin + FAD + 2 iron(2+) + 2 hydron  (cytosol)

160. SUF [2Fe-2S] Synthesis (__Ecoli_panGEMs__S2FE2SS)
   ATP(4-) + FADH2(2-) + 2 iron(2+) + H2O + SufBCD scaffold complex + 2 SufSE with bound sulfur → ADP(3-) + FAD + 7 hydron + phosphate + SufBCD with bound [2Fe-2S] cluster + 2 SufSE sulfur acceptor complex  (cytosol)
   Genes: LNFEKHMA_00581 and LNFEKHMA_00584 and LNFEKHMA_00582 and LNFEKHMA_00583 and LNFEKHMA_00580

161. SUF [2Fe-2S] Transfer (__Ecoli_panGEMs__S2FE2ST)
   4 hydron + SufBCD with bound [2Fe-2S] cluster → di-mu-sulfido-diiron(2+) + SufBCD scaffold complex  (cytosol)
   Genes: LNFEKHMA_00583 and LNFEKHMA_00582 and LNFEKHMA_00585 and LNFEKHMA_00584

162. Biotin synthase (__Ecoli_panGEMs__BTS5)
   di-mu-sulfido-diiron(2+) + (S)-S-adenosyl-L-methionine + (4R,5S)-dethiobiotin(1-) → [2Fe-1S] desulfurated iron-sulfur cluster + biotinate + 5'-deoxyadenosine + hydron + L-methionine  (cytosol)
   Genes: LNFEKHMA_04150

163. SUF [2Fe-2S] regeneration (__Ecoli_panGEMs__S2FE2SR)
   [2Fe-1S] desulfurated iron-sulfur cluster + ATP(4-) + H2O + SufBCD scaffold complex + SufSE with bound sulfur → ADP(3-) + 5 hydron + phosphate + SufBCD with bound [2Fe-2S] cluster + SufSE sulfur acceptor complex  (cytosol)
   Genes: LNFEKHMA_00581 and LNFEKHMA_00580 and LNFEKHMA_00583 and LNFEKHMA_00582 and LNFEKHMA_00584

164. SUF [2Fe-2S] Synthesis II (__Ecoli_panGEMs__S2FE2SS2)
   ATP(4-) + FADH2(2-) + 2 iron(2+) + H2O + SufBCD with bound [2Fe-2S] cluster + 2 SufSE with bound sulfur → ADP(3-) + FAD + 7 hydron + phosphate + SufBCD with two bound [2Fe-2S] clusters + 2 SufSE sulfur acceptor complex  (cytosol)
   Genes: LNFEKHMA_00581 and LNFEKHMA_00584 and LNFEKHMA_00582 and LNFEKHMA_00583 and LNFEKHMA_00580

165. SUF [4Fe-4S] Reduction (__Ecoli_panGEMs__S4FE4SR)
   FADH2(2-) + 2 hydron + SufBCD with two bound [2Fe-2S] clusters → FAD + SufBCD with bound [4Fe-4S] cluster  (cytosol)
   Genes: LNFEKHMA_00583 and LNFEKHMA_00582 and LNFEKHMA_00584

166. SUF [4Fe-4S] Transfer (__Ecoli_panGEMs__S4FE4ST)
   4 hydron + SufBCD with bound [4Fe-4S] cluster → tetra-mu3-sulfido-tetrairon(2+) + SufBCD scaffold complex  (cytosol)
   Genes: LNFEKHMA_00583 and LNFEKHMA_00582 and LNFEKHMA_00585 and LNFEKHMA_00584

167. Lipoate synthase (__Ecoli_panGEMs__LIPOS)
   tetra-mu3-sulfido-tetrairon(2+) + 2 (S)-S-adenosyl-L-methionine + hydron + NAD(1-) + Octanoate (protein bound) → di-mu-sulfido-diiron(2+) + 2 5'-deoxyadenosine + 2 iron(2+) + Lipoate (protein bound) + 2 L-methionine + NADH(2-)  (cytosol)
   Genes: LNFEKHMA_03943

168. ISC [2Fe-2S] Synthesis (__Ecoli_panGEMs__I2FE2SS)
   FADH2(2-) + 2 iron(2+) + 2 IscS with bound sulfur + IscU scaffold protein → FAD + 6 hydron + 2 IscS sulfur acceptor protein + IscU with bound [2Fe-2S] cluster  (cytosol)
   Genes: LNFEKHMA_01445 and LNFEKHMA_01444

169. ISC Cysteine desulfuration (__Ecoli_panGEMs__ICYSDS)
   L-cysteine zwitterion + IscS sulfur acceptor protein → L-alanine + IscS with bound sulfur  (cytosol)
   Genes: LNFEKHMA_01445

170. MoaD sulfuration (nadh, assumed) (__Ecoli_panGEMs__MOADSUx)
   IscS with bound sulfur + MoaD Protein with bound AMP + NADH(2-) → adenosine 5'-monophosphate(2-) + IscS sulfur acceptor protein + MoaD Protein with thiocarboxylate + NAD(1-)  (cytosol)
   Genes: LNFEKHMA_04159 and LNFEKHMA_01445

171. Molybdopterin synthase (__Ecoli_panGEMs__MPTS)
   Cyclic pyranopterin monophosphate + copper(2+) + 2 MoaD Protein with thiocarboxylate → 5 hydron + 2 MoaD Protein with carboxylate + Molybdopterin  (cytosol)
   Genes: LNFEKHMA_04160 and LNFEKHMA_04159

172. Molybdopterin synthase sulfurylase (__Ecoli_panGEMs__MPTSS)
   ATP(4-) + hydron + MoaD Protein with carboxylate → MoaD Protein with bound AMP + diphosphate(3-)  (cytosol)
   Genes: LNFEKHMA_04201

173. Molybdopterin adenylyltransferase (__Ecoli_panGEMs__MPTAT)
   ATP(4-) + hydron + Molybdopterin → Adenylated molybdopterin + diphosphate(3-)  (cytosol)
   Genes: LNFEKHMA_03341

174. Bis-molybdenum cofactor synthase (__Ecoli_panGEMs__BMOCOS)
   Molybdenum cofactor + Adenylated molybdopterin → adenosine 5'-monophosphate(2-) + Bis-molybdenum cofactor + copper(2+)  (cytosol)
   Genes: LNFEKHMA_04202

175. Bis-molybdopterin guanine dinucleotide synthase (single GDP) (__Ecoli_panGEMs__BMOGDS1)
   Bis-molybdenum cofactor + GTP(4-) + hydron → Bis-molybdopterin mono-guanine dinucleotide + diphosphate(3-)  (cytosol)
   Genes: LNFEKHMA_02817 or (LNFEKHMA_02817 and LNFEKHMA_02818)

176. Bis-molybdopterin guanine dinucleotide synthase (__Ecoli_panGEMs__BMOGDS2)
   Bis-molybdopterin mono-guanine dinucleotide + GTP(4-) + hydron → Bis-molybdopterin guanine dinucleotide + diphosphate(3-)  (cytosol)
   Genes: (LNFEKHMA_02817 and LNFEKHMA_02818) or LNFEKHMA_02817

177. Tungsten bispterin cofactor synthase (__Ecoli_panGEMs__BWCOS)
   Adenylated molybdopterin + Tungsten binding cofactor → adenosine 5'-monophosphate(2-) + Tungsten bispterin cofactor + copper(2+)  (cytosol)
   Genes: LNFEKHMA_04202

178. Tungsten bispterin guanine dinucleotide synthase (single GDP) (__Ecoli_panGEMs__BWCOGDS1)
   Tungsten bispterin cofactor + GTP(4-) + hydron → Tungsten bispterin cofactor mono-guanine dinucleotide + diphosphate(3-)  (cytosol)
   Genes: (LNFEKHMA_02817 and LNFEKHMA_02818) or LNFEKHMA_02817

179. Tungsten bispterin guanine dinucleotide synthase (__Ecoli_panGEMs__BWCOGDS2)
   Tungsten bispterin cofactor mono-guanine dinucleotide + GTP(4-) + hydron → Tungsten bispterin cofactor guanine dinucleotide + diphosphate(3-)  (cytosol)
   Genes: (LNFEKHMA_02817 and LNFEKHMA_02818) or LNFEKHMA_02817

180. Tungsten pterin cofactor synthase (__Ecoli_panGEMs__WCOS)
   2 hydron + Adenylated molybdopterin + tungstate → adenosine 5'-monophosphate(2-) + copper(2+) + H2O + Tungsten binding cofactor  (cytosol)
   Genes: LNFEKHMA_04202

181. Molybdenum cofactor synthase (__Ecoli_panGEMs__MOCOS)
   2 hydron + molybdate + Adenylated molybdopterin → adenosine 5'-monophosphate(2-) + copper(2+) + H2O + Molybdenum cofactor  (cytosol)
   Genes: LNFEKHMA_04202

182. Molybdopterin guanine dinucleotide synthase (__Ecoli_panGEMs__MOGDS)
   GTP(4-) + hydron + Molybdenum cofactor → Molybdopterin guanine dinucleotide + diphosphate(3-)  (cytosol)
   Genes: (LNFEKHMA_02817 and LNFEKHMA_02818) or LNFEKHMA_02817

183. Molybdopterin cytidine dinucleotide synthase (__Ecoli_panGEMs__MOCDS)
   CTP(4-) + hydron + Molybdenum cofactor → Molybdopterin cytosine dinucleotide + diphosphate(3-)  (cytosol)
   Genes: LNFEKHMA_01790

184. Enoyl-[acyl-carrier-protein] reductase (NADH) (n-C14:0) (__Ecoli_panGEMs__EAR140x)
   hydron + NADH(2-) + Trans-Tetradec-2-enoyl-[acyl-carrier protein] → Myristoyl-ACP (n-C14:0ACP) + NAD(1-)  (cytosol)
   Genes: LNFEKHMA_00182

185. Endotoxin Synthesis (myristoyl transferase) (__Ecoli_panGEMs__EDTXS4)
   KDO(2)-lipid IV(A) with palmitoleoyl + Myristoyl-ACP (n-C14:0ACP) → Acyl carrier protein + Cold adapted KDO(2)-lipid (A)  (cytosol)
   Genes: LNFEKHMA_00758

186. Glycerol-3-phosphate acyltransferase (C14:0) (__Ecoli_panGEMs__G3PAT140)
   sn-glycerol 3-phosphate(2-) + Myristoyl-ACP (n-C14:0ACP) → 1-tetradecanoyl-sn-glycerol 3-phosphate + Acyl carrier protein  (cytosol)
   Genes: LNFEKHMA_04471 and LNFEKHMA_02623

187. 1-tetradecanoyl-sn-glycerol 3-phosphate O-acyltransferase (n-C14:0) (__Ecoli_panGEMs__AGPAT140)
   1-tetradecanoyl-sn-glycerol 3-phosphate + Myristoyl-ACP (n-C14:0ACP) → Acyl carrier protein + 1,2-dimyrsitoylphosphatidate(2-)  (cytosol)
   Genes: LNFEKHMA_01926

188. 3-oxoacyl-[acyl-carrier-protein] synthase (n-C16:0) (__Ecoli_panGEMs__3OAS160)
   hydron + Malonyl-[acyl-carrier protein] + Myristoyl-ACP (n-C14:0ACP) → 3-Oxohexadecanoyl-[acyl-carrier protein] + Acyl carrier protein + CO2  (cytosol)
   Genes: LNFEKHMA_01233 or LNFEKHMA_04472

189. Fatty-acyl-ACP hydrolase (__Ecoli_panGEMs__FA140ACPHi)
   H2O + Myristoyl-ACP (n-C14:0ACP) → Acyl carrier protein + hydron + tetradecanoate  (cytosol)
   Genes: LNFEKHMA_03714

190. Enoyl-[acyl-carrier-protein] reductase (NADPH) (n-C16:1) (__Ecoli_panGEMs__EAR161y)
   hydron + NADPH(4-) + Trans-3-cis-9-palmitoleoyl-[acyl-carrier protein] → Cis-hexadec-9-enoyl-[acyl-carrier protein] (n-C16:1) + NADP(3-)  (cytosol)
   Genes: LNFEKHMA_00182

191. Glycerol-3-phosphate acyltransferase (C16:1) (__Ecoli_panGEMs__G3PAT161)
   sn-glycerol 3-phosphate(2-) + Cis-hexadec-9-enoyl-[acyl-carrier protein] (n-C16:1) → 1-hexadec-9-enoyl-sn-glycerol 3-phosphate + Acyl carrier protein  (cytosol)
   Genes: LNFEKHMA_04471 and LNFEKHMA_02623

192. 1-hexadec-7-enoyl-sn-glycerol 3-phosphate O-acyltransferase (n-C16:1) (__Ecoli_panGEMs__AGPAT161)
   1-hexadec-9-enoyl-sn-glycerol 3-phosphate + Cis-hexadec-9-enoyl-[acyl-carrier protein] (n-C16:1) → Acyl carrier protein + 1,2-dihexadec-9-enoyl-sn-glycerol 3-phosphate  (cytosol)
   Genes: LNFEKHMA_01926

193. Fatty-acyl-ACP hydrolase (__Ecoli_panGEMs__FA161ACPHi)
   H2O + Cis-hexadec-9-enoyl-[acyl-carrier protein] (n-C16:1) → Acyl carrier protein + hydron + palmitoleate  (cytosol)
   Genes: LNFEKHMA_03714

194. 3-oxoacyl-[acyl-carrier-protein] synthase (n-C14:0) (__Ecoli_panGEMs__3OAS140)
   Dodecanoyl-ACP (n-C12:0ACP) + hydron + Malonyl-[acyl-carrier protein] → 3-Oxotetradecanoyl-[acyl-carrier protein] + Acyl carrier protein + CO2  (cytosol)
   Genes: LNFEKHMA_01233 or LNFEKHMA_04472

195. Enoyl-[acyl-carrier-protein] reductase (NADPH) (n-C10:0) (__Ecoli_panGEMs__EAR100y)
   hydron + NADPH(4-) + Trans-Dec-2-enoyl-[acyl-carrier protein] → Decanoyl-ACP (n-C10:0ACP) + NADP(3-)  (cytosol)
   Genes: LNFEKHMA_00182

196. Fatty-acyl-ACP hydrolase (__Ecoli_panGEMs__FA100ACPHi)
   Decanoyl-ACP (n-C10:0ACP) + H2O → Acyl carrier protein + decanoate + hydron  (cytosol)
   Genes: LNFEKHMA_03714

197. Enoyl-[acyl-carrier-protein] reductase (NADH) (n-C12:1) (__Ecoli_panGEMs__EAR121x)
   hydron + NADH(2-) + Trans-3-cis-5-dodecenoyl-[acyl-carrier protein] → Cis-dodec-5-enoyl-[acyl-carrier protein] (n-C12:1) + NAD(1-)  (cytosol)
   Genes: LNFEKHMA_00182

198. Sirohydrochlorin dehydrogenase (NAD) (__Ecoli_panGEMs__SHCHD2)
   precorrin-2(7-) + NAD(1-) → hydron + NADH(2-) + Sirohydrochlorin  (cytosol)
   Genes: LNFEKHMA_02272

199. Phosphatidylserine decarboxylase (n-C14:1) (__Ecoli_panGEMs__PSD141)
   hydron + Phosphatidylserine (ditetradec-7-enoyl, n-C14:1) → CO2 + Phosphatidylethanolamine (ditetradec-7-enoyl, n-C14:1)  (cytosol)
   Genes: LNFEKHMA_02498

200. Enoyl-[acyl-carrier-protein] reductase (NADH) (n-C10:0) (__Ecoli_panGEMs__EAR100x)
   hydron + NADH(2-) + Trans-Dec-2-enoyl-[acyl-carrier protein] → Decanoyl-ACP (n-C10:0ACP) + NAD(1-)  (cytosol)
   Genes: LNFEKHMA_00182

201. 4-amino-2-methyl-5-phosphomethylpyrimidine synthetase (__Ecoli_panGEMs__AMPMS2)
   5-amino-1-(5-phospho-D-ribosyl)imidazole + H2O + NAD(1-) → 4-amino-2-methyl-5-phosphonatooxymethylpyrimidine(2-) + 2 formate + 3 hydron + NADH(2-)  (cytosol)
   Genes: LNFEKHMA_02674

202. Enoyl-[acyl-carrier-protein] reductase (NADH) (n-C12:0) (__Ecoli_panGEMs__EAR120x)
   hydron + NADH(2-) + Trans-Dodec-2-enoyl-[acyl-carrier protein] → Dodecanoyl-ACP (n-C12:0ACP) + NAD(1-)  (cytosol)
   Genes: LNFEKHMA_00182

203. Glycerol-3-phosphate acyltransferase (C12:0) (__Ecoli_panGEMs__G3PAT120)
   Dodecanoyl-ACP (n-C12:0ACP) + sn-glycerol 3-phosphate(2-) → 1-lauroyl-sn-glycerol 3-phosphate(2-) + Acyl carrier protein  (cytosol)
   Genes: LNFEKHMA_04471 and LNFEKHMA_02623

204. Fatty-acyl-ACP hydrolase (__Ecoli_panGEMs__FA120ACPHi)
   Dodecanoyl-ACP (n-C12:0ACP) + H2O → Acyl carrier protein + dodecanoate + hydron  (cytosol)
   Genes: LNFEKHMA_03714

205. 2-acyl-glycerophospho-ethanolamine acyltransferase (n-C12:0) (__Ecoli_panGEMs__2AGPEAT120)
   2-Acyl-sn-glycero-3-phosphoethanolamine (n-C12:0) + ATP(4-) + dodecanoate → adenosine 5'-monophosphate(2-) + Phosphatidylethanolamine (didodecanoyl, n-C12:0) + diphosphate(3-)  (cytosol)
   Genes: LNFEKHMA_01749

206. 2-acyl-glycerophospho-glycerol acyltransferase (n-C12:0) (__Ecoli_panGEMs__2AGPGAT120)
   2-Acyl-sn-glycero-3-phosphoglycerol (n-C12:0) + ATP(4-) + dodecanoate → adenosine 5'-monophosphate(2-) + Phosphatidylglycerol (didodecanoyl, n-C12:0) + diphosphate(3-)  (cytosol)
   Genes: LNFEKHMA_01749

207. Enoyl-[acyl-carrier-protein] reductase (NADH) (n-C16:0) (__Ecoli_panGEMs__EAR160x)
   hydron + NADH(2-) + Trans-Hexadec-2-enoyl-[acyl-carrier protein] → NAD(1-) + Palmitoyl-ACP (n-C16:0ACP)  (cytosol)
   Genes: LNFEKHMA_00182

208. Fatty-acyl-ACP hydrolase (__Ecoli_panGEMs__FA160ACPHi)
   H2O + Palmitoyl-ACP (n-C16:0ACP) → Acyl carrier protein + hydron + hexadecanoate  (cytosol)
   Genes: LNFEKHMA_03714

209. Enoyl-[acyl-carrier-protein] reductase (NADPH) (n-C14:0) (__Ecoli_panGEMs__EAR140y)
   hydron + NADPH(4-) + Trans-Tetradec-2-enoyl-[acyl-carrier protein] → Myristoyl-ACP (n-C14:0ACP) + NADP(3-)  (cytosol)
   Genes: LNFEKHMA_00182

210. Acyl-(acyl carrier protein):phosphate acyltransferase (C14:0) (__Ecoli_panGEMs__ACPPAT140)
   hydron + Myristoyl-ACP (n-C14:0ACP) + phosphate → Acyl carrier protein + Tetradecanoyl-phosphate (n-C14:0)  (cytosol)
   Genes: LNFEKHMA_04471 and LNFEKHMA_04467

211. Acyl-phosphate:glycerol-3-phosphate acyltransferase (C14:0) (__Ecoli_panGEMs__APG3PAT140)
   sn-glycerol 3-phosphate(2-) + Tetradecanoyl-phosphate (n-C14:0) → 1-tetradecanoyl-sn-glycerol 3-phosphate + hydron + phosphate  (cytosol)
   Genes: LNFEKHMA_01966

212. Phosphatidylserine decarboxylase (n-C12:0) (__Ecoli_panGEMs__PSD120)
   hydron + Phosphatidylserine (didodecanoyl, n-C12:0) → CO2 + Phosphatidylethanolamine (didodecanoyl, n-C12:0)  (cytosol)
   Genes: LNFEKHMA_02498

213. Enoyl-[acyl-carrier-protein] reductase (NADH) (n-C4:0) (__Ecoli_panGEMs__EAR40x)
   But-2-enoyl-[acyl-carrier protein] + hydron + NADH(2-) → Butyryl-ACP (n-C4:0ACP) + NAD(1-)  (cytosol)
   Genes: LNFEKHMA_00182

214. Gamma-hydroxybutyrate dehydrogenase (NADH) (__Ecoli_panGEMs__GHBDHx)
   hydron + NADH(2-) + 4-oxobutanoate ⇌ Gamma-hydroxybutyrate + NAD(1-)  (cytosol)
   Genes: LNFEKHMA_02788

215. glyceraldehyde-3-phosphate dehydrogenase (GAPD:2)
   glyceraldehyde 3-phosphate(2-) + NAD(1-) + phosphate ⇌ 3-phosphonato-D-glyceroyl phosphate(4-) + hydron + NADH(2-)  (cytosol)
   Genes: LNFEKHMA_00312

216. Phosphatidylserine decarboxylase (n-C18:1) (__Ecoli_panGEMs__PSD181)
   hydron + Phosphatidylserine (dioctadec-11-enoyl, n-C18:1) → CO2 + Phosphatidylethanolamine (dioctadec-11-enoyl, n-C18:1)  (cytosol)
   Genes: LNFEKHMA_02498

217. Cyclopropane fatty acid synthase (Phosphatidylethanolamine, n-C18:0) (__Ecoli_panGEMs__CFAS180E)
   2 (S)-S-adenosyl-L-methionine + Phosphatidylethanolamine (dioctadec-11-enoyl, n-C18:1) → 2 S-adenosyl-L-homocysteine zwitterion + Cyclopropane phosphatidylethanolamine (dioctadec-11,12-cyclo-anoyl, n-C18:0 cyclo) + 2 hydron  (cytosol)
   Genes: LNFEKHMA_00562

218. Enoyl-[acyl-carrier-protein] reductase (NADH) (n-C6:0) (__Ecoli_panGEMs__EAR60x)
   hydron + NADH(2-) + Trans-Hex-2-enoyl-[acyl-carrier protein] → Hexanoyl-ACP (n-C6:0ACP) + NAD(1-)  (cytosol)
   Genes: LNFEKHMA_00182

219. Enoyl-[acyl-carrier-protein] reductase (NADH) (n-C8:0) (__Ecoli_panGEMs__EAR80x)
   hydron + NADH(2-) + Trans-Oct-2-enoyl-[acyl-carrier protein] → NAD(1-) + Octanoyl-ACP (n-C8:0ACP)  (cytosol)
   Genes: LNFEKHMA_00182

220. Lipoyl(octanoyl) transferase (__Ecoli_panGEMs__LIPOCT)
   hydron + Octanoyl-ACP (n-C8:0ACP) → Acyl carrier protein + Octanoate (protein bound)  (cytosol)
   Genes: LNFEKHMA_03945

221. NADH peroxidase (NADHPO), EC 1.11.1.1
   hydrogen peroxide + hydron + NADH(2-) → 2 H2O + NAD(1-)  (cytosol)
   Genes: LNFEKHMA_03921 and LNFEKHMA_03920

222. Pyruvate synthase (__Ecoli_panGEMs__POR5)
   coenzyme A(4-) + 2 Flavodoxin semi oxidized + pyruvate ⇌ acetyl-CoA(4-) + CO2 + 2 Flavodoxin reduced + hydron  (cytosol)
   Genes: (LNFEKHMA_00270 and LNFEKHMA_03995) or (LNFEKHMA_00270 and LNFEKHMA_01809)

223. 2C-methyl-D-erythritol 2,4 cyclodiphosphate dehydratase (__Ecoli_panGEMs__MECDPDH5)
   2-C-methyl-D-erythritol 2,4-cyclic diphosphate(2-) + 2 Flavodoxin reduced + hydron → 2 Flavodoxin semi oxidized + (2E)-4-hydroxy-3-methylbut-2-enyl diphosphate(3-) + H2O  (cytosol)
   Genes: (LNFEKHMA_01429 and LNFEKHMA_01809) or (LNFEKHMA_01429 and LNFEKHMA_03995)

224. Flavodoxin reductase (NADPH) (__Ecoli_panGEMs__FLDR2)
   2 Flavodoxin semi oxidized + NADPH(4-) → 2 Flavodoxin reduced + hydron + NADP(3-)  (cytosol)
   Genes: (LNFEKHMA_02744 and LNFEKHMA_01809) or (LNFEKHMA_02744 and LNFEKHMA_03995)

225. Ribonucleoside-triphosphate reductase (ATP) (flavodoxin) (__Ecoli_panGEMs__RNTR1c2)
   ATP(4-) + 2 Flavodoxin reduced + 2 hydron → dATP(4-) + 2 Flavodoxin semi oxidized + H2O  (cytosol)
   Genes: (LNFEKHMA_02744 and LNFEKHMA_03995 and LNFEKHMA_02422 and LNFEKHMA_02423) or (LNFEKHMA_02744 and LNFEKHMA_01809 and LNFEKHMA_02422 and LNFEKHMA_02423) or (LNFEKHMA_03995 and LNFEKHMA_02422) or (LNFEKHMA_01809 and LNFEKHMA_02422)

226. Ribonucleoside-triphosphate reductase (GTP) (flavodoxin) (__Ecoli_panGEMs__RNTR2c2)
   2 Flavodoxin reduced + GTP(4-) + 2 hydron → dGTP(4-) + 2 Flavodoxin semi oxidized + H2O  (cytosol)
   Genes: (LNFEKHMA_02744 and LNFEKHMA_01809 and LNFEKHMA_02422 and LNFEKHMA_02423) or (LNFEKHMA_01809 and LNFEKHMA_02422) or (LNFEKHMA_02744 and LNFEKHMA_03995 and LNFEKHMA_02422 and LNFEKHMA_02423) or (LNFEKHMA_03995 and LNFEKHMA_02422)